Sulfur metabolism in Enterobacter nov ERR2221289
Subsystem of AGORA2 Enterobacter nov ERR2221289, a genome-scale metabolic model of Enterobacter nov ERR2221289, version 2.01. It holds 7 reactions and 11 genes.

reaction | equation | compartment | EC | gene rule | PMID
SADT2: Sulfate adenyltransferase | ATP + GTP + H2O + sulfate -> 5-adenylyl sulfate(2-) + GDP + phosphate + Diphosphate | cytosol | 2.7.7.4 | ERR2221289.contigs.RAST.CDS.3139 and ERR2221289.contigs.RAST.CDS.3138 | -
SULR: sulfite reductase (NADPH2) | 3 H2O + Hydrogen sulfide + 3 NADP+ <-> 5 H+ + 3 NADPH + Sulfite | cytosol | 1.8.2.2 | ERR2221289.contigs.RAST.CDS.3157 and ERR2221289.contigs.RAST.CDS.3158 | -
THSFST: Thiosulfate Sulfurtransferase | hydrogen cyanide + thiosulfate(2-) <-> H+ + Sulfite + thiocyanate | cytosol | 2.8.1.1 | ERR2221289.contigs.RAST.CDS.2540 | -
TAUDO: Taurine dioxygenase | 2-Oxoglutarate + O2 + Taurine -> Aminoacetaldehyde + CO2 + H+ + Sulfite + Succinate | cytosol | 1.14.11.17 | ERR2221289.contigs.RAST.CDS.5326 | -
TFMO2: FMN-dependent monooxygenase taurine | Reduced FMN + O2 + Taurine -> Aminoacetaldehyde + FMN + H2O + H+ + Sulfite | cytosol | - | ERR2221289.contigs.RAST.CDS.3184 or ERR2221289.contigs.RAST.CDS.1929 | -
PAAMOR: AMP,sulfite:thioredoxin-disulfide oxidoreductase(adenosine-5-phosphosulfate-forming) | H2O + Phosphoadenosine phosphosulfate + Reduced thioredoxin -> AMP + 2 H+ + phosphate + Sulfite + Oxidized thioredoxin | cytosol | 1.8.4.10 | ERR2221289.contigs.RAST.CDS.3156 and unknown gene | -
TRDRr: Thioredoxin reductase (EC 1.8.1.9) | H+ + NADPH + Oxidized thioredoxin <-> NADP+ + Reduced thioredoxin | cytosol | 1.8.1.9 | ERR2221289.contigs.RAST.CDS.5392 or ERR2221289.contigs.RAST.CDS.743 | -